486.36 (emmamglass/PATHGENN): Pantothenate and CoA biosynthesis
Organism: Neisseria lactamica
12 reactions and 13 genes.
The model file names no subsystems; reactions are grouped by the subsystem or pathway that their identifiers have in BiGG, VMH, KEGG or MetaCyc, so a group may be only a fragment of its pathway.
Gene identifiers with a prefix, such as nla:NLA_5770, appear to be sequence matches in KEGG and can belong to other species.

1. CoA:apo-[acyl-carrier-protein] pantetheinephosphotransferase, EC 2.7.8.-, 2.7.8.7
   apo-ACP + CoA <-> Adenosine 3-5-bisphosphate + ACP  (cytosol)
   Genes: nla:NLA_5770 or nla:NLA_4910

2. Acetolactate Synthase, EC 2.2.1.6
   2 Pyruvate + H+ -> ALCTT + CO2  (cytosol)
   Genes: nla:NLA_7060 or rub:GBA63_11955 or nla:NLA_7070

3. 2,3-Dihydroxy-3-Methylbutanoate:Nadp+ Oxidoreductase (Isomerizing), EC 1.1.1.86
   NADPH + H+ + ALCTT <-> NADP + 2,3-Dihydroxy-isovalerate  (cytosol)
   Genes: nla:NLA_7090

4. 2,3-Dihydroxy-3-methylbutanoate hydro-lyase, EC 4.2.1.9
   2,3-Dihydroxy-isovalerate -> H2O + 3-Methyl-2-oxobutanoate  (cytosol)
   Genes: nla:NLA_9870

5. 3-CH3-2-OXOBUTANOATE-OH-CH3-XFER-RXN, EC 2.1.2.11
   H2O + 3-Methyl-2-oxobutanoate + 5-10-Methylenetetrahydrofolate <-> 2-Dehydropantoate + Tetrahydrofolate  (cytosol)
   Genes: nms:NMBM01240355_0864

6. ATP:pantothenate 4'-phosphotransferase, EC 2.7.1.33
   ATP + PAN <-> ADP + H+ + 4-phosphopantothenate  (cytosol)
   Genes: nla:NLA_2470

7. (R)-4'-Phosphopantothenate:L-Cysteine Ligase, EC 6.3.2.5
   4-phosphopantothenate + CTP + L-Cysteine -> PPi + CMP + 2 H+ + (R)-4'-Phosphopantothenoyl-L-cysteine  (cytosol)
   Genes: nla:NLA_6260

8. N-[(R)-4'-Phosphopantothenoyl]-L-cysteine carboxy-lyase, EC 4.1.1.36
   (R)-4'-Phosphopantothenoyl-L-cysteine + H+ -> Phosphopantetheine + CO2  (cytosol)
   Genes: nla:NLA_6260

9. Pantetheine-Phosphate Adenylyltransferase, EC 2.7.7.3
   ATP + Phosphopantetheine -> PPi + Dephospho-CoA  (cytosol)
   Genes: nla:NLA_3580

10. Dephospho-Coa Kinase, EC 2.7.1.24
   Dephospho-CoA + ATP -> CoA + ADP + H+  (cytosol)
   Genes: nme:NMB0331 or asu:Asuc_0609

11. ATP:pantothenate 4'-phosphotransferase, EC 2.7.1.33, 2.7.1.34
   Pantetheine + ATP <-> Phosphopantetheine + ADP + H+  (cytosol)
   Genes: nla:NLA_2470

12. ATP:pantothenate 4'-phosphotransferase, EC 2.7.1.33
   N-Pantothenoylcysteine + ATP <-> ADP + H+ + (R)-4'-Phosphopantothenoyl-L-cysteine  (cytosol)
   Genes: nla:NLA_2470